One subsystem of AGORA2 Yersinia enterocolitica subsp enterocolitica 8081, a genome-scale metabolic model of Yersinia enterocolitica subsp enterocolitica 8081, version 2.01: 11 reactions and 15 genes.

- L-alanine <=> D-alanine in the cytosol. Alanine Racemase (EC 5.1.1.1), encoded by 393305.7.2440.peg or 393305.7.4098.peg. Rhea 20252; KEGG R00401; MetaNetX MNXR95693.
- 2 D-alanine + ATP => ADP + D-Alanyl-D-alanine + proton + hydrogenphosphate in the cytosol. D-alanine--D-alanine ligase (EC 6.3.2.4), no gene assigned. MetaNetX MNXR614.
- D-alanine + Flavin adenine dinucleotide oxidized + Water => Flavin adenine dinucleotide reduced + Ammonium + Pyruvate in the cytosol. D-Amino acid dehydrogenase (EC 1.4.99.1), encoded by g.26596.CDS.2658. MetaNetX MNXR82105.
- N-acetyl-L-aspartate(2-) + Water => Acetate + L-aspartate in the cytosol. N-Acetyl-L-Aspartate Amidohydrolase (EC 3.5.1.15), encoded by g.26596.CDS.2016. MetaNetX MNXR101806.
- L-aspartate + ATP + L-citrulline => AMP + N(omega)-(L-Arginino)succinate + proton + Diphosphate in the cytosol. Argininosuccinate Synthase (EC 6.3.4.5), encoded by 393305.7.2846_23.peg. Rhea 10935; KEGG R01954; MetaNetX MNXR95949.
- N(omega)-(L-Arginino)succinate <=> L-arginine + Fumarate in the cytosol. Argininosuccinate Lyase (EC 4.3.2.1), encoded by 393305.7.1866_25.peg or 393305.7.212_26.peg. Rhea 24023; KEGG R01086; MetaNetX MNXR95948.
- L-aspartate + ATP + L-glutamine + Water => AMP + L-asparagine + L-glutamate + proton + Diphosphate in the cytosol. Asparagine Synthase (Glutamine-Hydrolysing) (EC 6.3.5.4), encoded by 393305.7.3176_11.peg. Rhea 12231; KEGG R00578; MetaNetX MNXR96059.
- L-asparagine + Water => L-aspartate + Ammonium in the cytosol. L-Asparagine Amidohydrolase / Cyanoamino Acid Metabolism / Nitrogen Metabolism Ec:3.5.1.1 Ec:3.5.1.38, encoded by 393305.7.1662_15.peg or 393305.7.2421_16.peg. MetaNetX MNXR81754.
- L-aspartate + ATP + Ammonium => AMP + L-asparagine + proton + Diphosphate in the cytosol. asparagine synthetase (EC 6.3.1.1), encoded by 393305.7.92.peg. MetaNetX MNXR81756.
- L-aspartate => Fumarate + Ammonium in the cytosol. L-aspartase (EC 4.3.1.1), encoded by 393305.7.peg.203 or 393305.7.peg.4121 or 393305.7.peg.694. Rhea 16604; KEGG R00490; MetaNetX MNXR96099.
- 2-Oxoglutarate + L-aspartate <=> L-glutamate + Oxaloacetate in the cytosol. Aspartate Transaminase (EC 2.6.1.1), encoded by 393305.7.1689.peg. Rhea 21827; KEGG R00355; MetaNetX MNXR96079.

Subsystem: Alanine and aspartate metabolism